# Metabolic pathways - Endosymbiont of unidentified scaly snail isolate Monju (part 5 of 6)
KEGG pathway enm01100
Organism: Endosymbiont of unidentified scaly snail isolate Monju (Prokaryotes > Bacteria > other Gammaproteobacteria > unclassified Gammaproteobacteria)
The steps and any description are KEGG's general ones. This genome's genes are matched to them by orthology.

Further reactions
- Anthraniloyl-CoA <=> 2-Methylquinolin-4-ol. Anthraniloyl-CoA + 2 Malonyl-CoA <=> 2-Methylquinolin-4-ol + 3 CO2 + 3 CoA (R12049, EC 2.3.1.-). Catalysed by acyl carrier protein: EBS_1138, acpP (EBS_1198).
- Indoleglycerol phosphate <=> Indole. Indoleglycerol phosphate <=> Indole + D-Glyceraldehyde 3-phosphate (R02340, EC 4.2.1.20). Catalysed by tryptophan synthase alpha chain: trpA; tryptophan synthase beta chain: trpB.
- Nitric oxide <=> Nitrous oxide. 2 Nitric oxide + 2 Ferrocytochrome c + 2 H+ <=> Nitrous oxide + 2 Ferricytochrome c + H2O (R00294, EC 1.7.2.5). Catalysed by nitric oxide reductase subunit C: norC (EBS_1571); nitric oxide reductase subunit B: norB (EBS_1570).
- Acetate <=> Acetyl-CoA. ATP + Acetate + CoA <=> AMP + Diphosphate + Acetyl-CoA (R00235, EC 6.2.1.1). Catalysed by acetyl-CoA synthetase: acs (EBS_1836).
- 5,10-Methylenetetrahydrofolate <=> 5-Methyltetrahydrofolate. 5-Methyltetrahydrofolate + NAD+ <=> 5,10-Methylenetetrahydrofolate + NADH + H+ (R07168, EC 1.5.1.54). Catalysed by methylenetetrahydrofolate reductase (NADH): metF (EBS_1890).
- Thiamin monophosphate <=> Thiamine. Thiamin monophosphate + H2O <=> Thiamine + Orthophosphate (R02135, EC 3.1.3.100). Catalysed by ribosome biogenesis GTPase / thiamine phosphate phosphatase: rsgA (EBS_0840).
- L-Threonine <=> 2-Oxobutanoate. L-Threonine <=> 2-Oxobutanoate + Ammonia (R00996, EC 4.3.1.19). Catalysed by threonine dehydratase: ilvA (EBS_2339).
- L-Serine <=> O-Acetyl-L-serine. L-Serine + Acetyl-CoA <=> O-Acetyl-L-serine + CoA (R00586, EC 2.3.1.30). Catalysed by serine O-acetyltransferase: cysE (EBS_0962).
- Ammonia <=> L-Glutamine. ATP + L-Glutamate + Ammonia <=> ADP + Orthophosphate + L-Glutamine (R00253, EC 6.3.1.2). Catalysed by glutamine synthetase: glnA (EBS_0022).
- (2R)-3-Sulfolactate <=> 3-Sulfopyruvate. (2R)-3-Sulfolactate + NAD+ <=> 3-Sulfopyruvate + NADH + H+ (R07136, EC 1.1.1.37). Catalysed by malate dehydrogenase: mDH2.
- Sedoheptulose 7-phosphate <=> D-glycero-beta-D-manno-Heptose 7-phosphate (R05645, EC 5.3.1.28). Catalysed by D-sedoheptulose 7-phosphate isomerase: EBS_0417, EBS_2207.
- D-glycero-beta-D-manno-Heptose 1,7-bisphosphate <=> D-glycero-beta-D-manno-Heptose 1-phosphate. D-glycero-beta-D-manno-Heptose 1,7-bisphosphate + H2O <=> D-glycero-beta-D-manno-Heptose 1-phosphate + Orthophosphate (R05647, EC 3.1.3.82). Catalysed by D-glycero-D-manno-heptose 1,7-bisphosphate phosphatase: gmhB.
- O-Phospho-L-homoserine <=> L-Threonine. O-Phospho-L-homoserine + H2O <=> L-Threonine + Orthophosphate (R01466, EC 4.2.3.1). Catalysed by threonine synthase: thrC (EBS_0934).
- L-Serine <=> Pyruvate. L-Serine <=> Pyruvate + Ammonia (R00220, EC 4.3.1.17, 4.3.1.19). Catalysed by L-serine dehydratase: sdaA (EBS_0985); threonine dehydratase: ilvA.
- 8-Amino-7-(carboxyamino)nonanoate <=> Dethiobiotin. 8-Amino-7-(carboxyamino)nonanoate + ATP <=> Dethiobiotin + ADP + Orthophosphate (R12934, EC 6.3.3.3). Catalysed by dethiobiotin synthetase: bioD.
- CDP-4-dehydro-6-deoxy-D-glucose <=> CDP-4-dehydro-3,6-dideoxy-D-glucose. CDP-4-dehydro-3,6-dideoxy-D-glucose + NAD+ + H2O <=> CDP-4-dehydro-6-deoxy-D-glucose + NADH + H+ (R03391, EC 1.17.1.1). Catalysed by CDP-4-dehydro-6-deoxyglucose reductase, E3: ascD (EBS_0060).
- CDP-4-dehydro-6-deoxy-D-glucose <=> CDP-4-dehydro-3,6-dideoxy-D-glucose. CDP-4-dehydro-3,6-dideoxy-D-glucose + NADP+ + H2O <=> CDP-4-dehydro-6-deoxy-D-glucose + NADPH + H+ (R03392, EC 1.17.1.1). Catalysed by CDP-4-dehydro-6-deoxyglucose reductase, E3: ascD.
- UDP-2-acetamido-2-deoxy-alpha-D-ribo-hex-3-uluronate <=> UDP-2-acetamido-3-amino-2,3-dideoxy-alpha-D-glucuronate. UDP-2-acetamido-2-deoxy-alpha-D-ribo-hex-3-uluronate + L-Glutamate <=> UDP-2-acetamido-3-amino-2,3-dideoxy-alpha-D-glucuronate + 2-Oxoglutarate (R10141, EC 2.6.1.98). Catalysed by UDP-2-acetamido-2-deoxy-ribo-hexuluronate aminotransferase: EBS_1934.
- Decaprenol phosphate + UDP-N-acetyl-D-glucosamine <=> GlcNAc-pyrophosphoryldecaprenol. UDP-N-acetyl-D-glucosamine + Decaprenol phosphate <=> UMP + GlcNAc-pyrophosphoryldecaprenol (R12075, EC 2.7.8.35). Catalysed by UDP-GlcNAc:undecaprenyl-phosphate/decaprenyl-phosphate GlcNAc-1-phosphate transferase: rfe (EBS_0660).
- 1D-myo-Inositol 3-phosphate <=> myo-Inositol. 1D-myo-Inositol 3-phosphate + H2O <=> myo-Inositol + Orthophosphate (R01187, EC 3.1.3.25). Catalysed by myo-inositol-1(or 4)-monophosphatase: EBS_0547, EBS_0943.
- (S)-Malate <=> Pyruvate + CO2. (S)-Malate + NADP+ <=> Pyruvate + CO2 + NADPH + H+ (R00216, EC 1.1.1.40). Catalysed by malate dehydrogenase (oxaloacetate-decarboxylating)(NADP+): maeB (EBS_2363).
- Adenylyl sulfate <=> 3'-Phosphoadenylyl sulfate. ATP + Adenylyl sulfate <=> ADP + 3'-Phosphoadenylyl sulfate (R00509, EC 2.7.1.25). Catalysed by adenylylsulfate kinase: cysC (EBS_0573).
- alpha-D-Galactose 1-phosphate + UDP-glucose <=> UDP-alpha-D-galactose + D-Glucose 1-phosphate. UDP-glucose + alpha-D-Galactose 1-phosphate <=> D-Glucose 1-phosphate + UDP-alpha-D-galactose (R00955, EC 2.7.7.12). Catalysed by UDPglucose--hexose-1-phosphate uridylyltransferase: galT (EBS_0895).
- 1-Acyl-sn-glycerol 3-phosphate <=> Phosphatidate. Phosphatidate + CoA <=> 1-Acyl-sn-glycerol 3-phosphate + Acyl-CoA (R02241, EC 2.3.1.51). Catalysed by 1-acyl-sn-glycerol-3-phosphate acyltransferase: EBS_0005.
- (S)-1-Pyrroline-5-carboxylate <=> L-Proline. L-Proline + NAD+ <=> (S)-1-Pyrroline-5-carboxylate + NADH + H+ (R01248, EC 1.5.1.2). Catalysed by pyrroline-5-carboxylate reductase: proC.
- Prephenate <=> Phenylpyruvate. Prephenate <=> Phenylpyruvate + H2O + CO2 (R01373, EC 4.2.1.51). Catalysed by chorismate mutase / prephenate dehydratase: pheA1.
- Phenylpyruvate <=> L-Phenylalanine. L-Phenylalanine + 2-Oxoglutarate <=> Phenylpyruvate + L-Glutamate (R00694, EC 2.6.1.1, 2.6.1.9). Catalysed by aspartate aminotransferase: aspB; histidinol-phosphate aminotransferase: EBS_1052, EBS_2188.
- alpha-D-Glucose 6-phosphate <=> D-Glucose 1-phosphate. D-Glucose 1-phosphate <=> alpha-D-Glucose 6-phosphate (R00959, EC 5.4.2.2). Catalysed by phosphoglucomutase: EBS_1464; phosphomannomutase / phosphoglucomutase: EBS_0293.
- Siroheme <=> 12,18-Didecarboxysiroheme. Siroheme <=> 12,18-Didecarboxysiroheme + 2 CO2 (R12000, EC 4.1.1.111). Catalysed by siroheme decarboxylase: nirGH (EBS_1576), nirL (EBS_1577), nirD (EBS_1578).
- L-Arogenate <=> L-Phenylalanine. L-Arogenate <=> L-Phenylalanine + H2O + CO2 (R00691, EC 4.2.1.51). Catalysed by chorismate mutase / prephenate dehydratase: pheA1.
- GDP-4-dehydro-6-deoxy-D-mannose <=> GDP-L-fucose. GDP-L-fucose + NADP+ <=> GDP-4-dehydro-6-deoxy-D-mannose + NADPH + H+ (R05692, EC 1.1.1.271). Catalysed by GDP-L-fucose synthase: fcl (EBS_0661).
- UDP-N-acetyl-alpha-D-glucosamine <=> UDP-N-acetyl-D-mannosamine (R00420, EC 5.1.3.14). Catalysed by UDP-N-acetylglucosamine 2-epimerase (non-hydrolysing): wecB (EBS_1950).
- Hexadecanoic acid <=> Palmitoyl-CoA. ATP + Hexadecanoic acid + CoA <=> AMP + Palmitoyl-CoA + Diphosphate (R01280, EC 6.2.1.3). Catalysed by long-chain-fatty-acid---CoA ligase: EBS_1040, EBS_1157, EBS_1975, EBS_2174.
- Ubiquinone + NADH + H+ => Ubiquinol + NAD+. Ubiquinone + NADH + H+ + 4 H+ <=> Ubiquinol + NAD+ + 4 H+ (R11945, EC 7.1.1.2). Catalysed by NADH-quinone oxidoreductase subunit A: nuoA (EBS_1504); NADH-quinone oxidoreductase subunit B: nuoB (EBS_1503); NADH-quinone oxidoreductase subunit C: nuoC (EBS_1502); NADH-quinone oxidoreductase subunit D: nuoD (EBS_1501); NADH-quinone oxidoreductase subunit E: nuoE (EBS_1500); NADH-quinone oxidoreductase subunit F: nuoF (EBS_1499); NADH-quinone oxidoreductase subunit G: nuoG (EBS_1498); NADH-quinone oxidoreductase subunit H: nuoH (EBS_1497); NADH-quinone oxidoreductase subunit I: nuoI (EBS_1496); NADH-quinone oxidoreductase subunit J: nuoJ (EBS_1495); NADH-quinone oxidoreductase subunit K: nuoK (EBS_1494); NADH-quinone oxidoreductase subunit L: nuoL (EBS_1493); NADH-quinone oxidoreductase subunit M: nuoM (EBS_1492); NADH-quinone oxidoreductase subunit N: nupN (EBS_1491).
- D-Ribose 5-phosphate <=> 5-Phospho-alpha-D-ribose 1-diphosphate. ATP + D-Ribose 5-phosphate <=> AMP + 5-Phospho-alpha-D-ribose 1-diphosphate (R01049, EC 2.7.6.1). Catalysed by ribose-phosphate pyrophosphokinase: EBS_0162, EBS_0374.
- Thiosulfate <=> Sulfate. Thiosulfate + 5 H2O + 8 Ferricytochrome c <=> 2 Sulfate + 8 Ferrocytochrome c + 10 H+ (R10151). Catalysed by L-cysteine S-thiosulfotransferase: soxA (EBS_1638); L-cysteine S-thiosulfotransferase: soxX (EBS_1635); S-sulfosulfanyl-L-cysteine sulfohydrolase: soxB (EBS_0922); sulfur-oxidizing protein SoxY: soxY (EBS_1636); sulfur-oxidizing protein SoxZ: soxZ (EBS_1637).
- Hydrogen sulfide <=> Sulfur. Hydrogen sulfide + 2 Ferricytochrome c <=> Sulfur + 2 Ferrocytochrome c + 2 H+ (R09499, EC 1.8.2.3). Catalysed by cytochrome subunit of sulfide dehydrogenase: EBS_0331.
- 2-Oxoadipate <=> Glutaryl-CoA. 2-Oxoadipate + CoA + NAD+ <=> Glutaryl-CoA + CO2 + NADH + H+ (R01933, EC 1.2.1.-). Catalysed by dihydrolipoyl dehydrogenase: EBS_0558, EBS_1470; 2-oxoglutarate dehydrogenase E2 component (dihydrolipoamide succinyltransferase): sucB.
- Malonyl-[acyl-carrier protein] + Hexadecanoyl-[acp] <=> 3-Oxostearoyl-[acp]. Hexadecanoyl-[acp] + Malonyl-[acyl-carrier protein] <=> 3-Oxostearoyl-[acp] + Acyl-carrier protein + CO2 (R07762, EC 2.3.1.179). Catalysed by 3-oxoacyl-[acyl-carrier-protein] synthase II: fabF.
- 3-Oxostearoyl-[acp] <=> (3R)-3-Hydroxyoctadecanoyl-[acyl-carrier protein]. 3-Oxostearoyl-[acp] + NADPH + H+ <=> (3R)-3-Hydroxyoctadecanoyl-[acyl-carrier protein] + NADP+ (R07763, EC 1.1.1.100). Catalysed by 3-oxoacyl-[acyl-carrier protein] reductase: EBS_1199.
- (3R)-3-Hydroxyoctadecanoyl-[acyl-carrier protein] <=> (2E)-Octadecenoyl-[acp]. (3R)-3-Hydroxyoctadecanoyl-[acyl-carrier protein] <=> (2E)-Octadecenoyl-[acp] + H2O (R07764, EC 2.3.1.-, 4.2.1.-). Catalysed by 3-hydroxyacyl-[acyl-carrier-protein] dehydratase: fabZ.
- (2E)-Octadecenoyl-[acp] <=> Octadecanoyl-[acyl-carrier protein]. (2E)-Octadecenoyl-[acp] + NADH + H+ <=> Octadecanoyl-[acyl-carrier protein] + NAD+ (R07765, EC 1.3.1.9). Catalysed by enoyl-[acyl-carrier protein] reductase I: fabI.
- CoA <=> Acyl-carrier protein. CoA + Apo-[acyl-carrier protein] <=> Adenosine 3',5'-bisphosphate + Acyl-carrier protein (R01625, EC 2.7.8.-). Catalysed by 4'-phosphopantetheinyl transferase: EBS_1276.
- Pantetheine 4'-phosphate <=> Dephospho-CoA. Dephospho-CoA + H2O <=> Pantetheine 4'-phosphate + AMP (R03036, EC 3.6.1.9). Catalysed by nucleoside triphosphate diphosphatase: rdgB (EBS_1682).
- Acetoacetyl-CoA <=> Acetoacetate. ATP + Acetoacetate + CoA <=> AMP + Diphosphate + Acetoacetyl-CoA (R01357, EC 6.2.1.16). Catalysed by acetoacetyl-CoA synthetase: acsA (EBS_1711).
- (S)-3-Hydroxybutanoyl-CoA <=> (R)-3-Hydroxybutanoyl-CoA (R03276, EC 5.1.2.3). Catalysed by 3-hydroxyacyl-CoA dehydrogenase / enoyl-CoA hydratase / 3-hydroxybutyryl-CoA epimerase: EBS_1158.
- L-Glutamate <=> L-Glutamine. L-Glutamine + H2O <=> L-Glutamate + Ammonia (R00256, EC 6.3.5.5). Catalysed by carbamoyl-phosphate synthase large subunit: EBS_1513; carbamoyl-phosphate synthase small subunit: carA.
- L-Glutamate <=> D-Glutamate (R00260, EC 5.1.1.3). Catalysed by glutamate racemase: murI (EBS_2402).
- 2-Oxoglutarate <=> L-Glutamate. 2 L-Glutamate + NADP+ <=> L-Glutamine + 2-Oxoglutarate + NADPH + H+ (R00114, EC 1.4.1.13). Catalysed by glutamate synthase (NADPH) large chain: gltB; glutamate synthase (NADPH) small chain: gltD.
- (4R)-4-Hydroxy-2-oxoglutarate <=> L-erythro-4-Hydroxyglutamate. L-erythro-4-Hydroxyglutamate + 2-Oxoglutarate <=> (4R)-4-Hydroxy-2-oxoglutarate + L-Glutamate (R05052, EC 2.6.1.1). Catalysed by aspartate aminotransferase: aspB.
- (4R)-4-Hydroxy-2-oxoglutarate <=> L-erythro-4-Hydroxyglutamate. D-Aspartate + (4R)-4-Hydroxy-2-oxoglutarate <=> Oxaloacetate + L-erythro-4-Hydroxyglutamate (R05053, EC 2.6.1.21). Catalysed by D-alanine transaminase: dat (EBS_0139).
- Glyoxylate <=> Glycolate. Glycolate + Acceptor <=> Glyoxylate + Reduced acceptor (R00476, EC 1.1.99.14). Catalysed by glycolate dehydrogenase FAD-linked subunit: EBS_0925, EBS_1467; glycolate dehydrogenase FAD-binding subunit: EBS_0924, EBS_1468; glycolate dehydrogenase iron-sulfur subunit: EBS_0548, EBS_0923, EBS_2345.
- L-Serine + Glyoxylate <=> Glycine + Hydroxypyruvate. L-Serine + Pyruvate <=> Hydroxypyruvate + L-Alanine (R00585, EC 2.6.1.51). Catalysed by alanine-glyoxylate transaminase / serine-glyoxylate transaminase / serine-pyruvate transaminase: EBS_0809.
- Acetate <=> Acetyl adenylate. ATP + Acetate <=> Diphosphate + Acetyl adenylate (R00316, EC 6.2.1.1). Catalysed by acetyl-CoA synthetase: acs.
- Acetyl adenylate <=> Acetyl-CoA. Acetyl adenylate + CoA <=> AMP + Acetyl-CoA (R00236, EC 6.2.1.1). Catalysed by acetyl-CoA synthetase: acs.
- Acetyl phosphate <=> Acetate. Acetyl phosphate + H2O <=> Acetate + Orthophosphate (R00317, EC 3.6.1.7). Catalysed by acylphosphatase: acyP (EBS_1211).
- Pyruvate <=> Acetyl-CoA. Pyruvate + CoA + NAD+ <=> Acetyl-CoA + CO2 + NADH + H+ (R00209, EC 1.2.1.104). Catalysed by pyruvate dehydrogenase E1 component: aceE (EBS_0556); dihydrolipoyl dehydrogenase: EBS_0558, EBS_1470; pyruvate dehydrogenase E2 component (dihydrolipoyllysine-residue acetyltransferase): aceF (EBS_0557).
- L-Cysteate <=> 3-Sulfopyruvate. L-Cysteate + 2-Oxoglutarate <=> 3-Sulfopyruvate + L-Glutamate (R02433, EC 2.6.1.1). Catalysed by aspartate aminotransferase: aspB.
- Pyruvate <=> D-Alanine. D-Alanine + 2-Oxoglutarate <=> Pyruvate + D-Glutamate (R01148, EC 2.6.1.21). Catalysed by D-alanine transaminase: dat.
- D-Alanine <=> D-Alanyl-D-alanine. ATP + 2 D-Alanine <=> ADP + Orthophosphate + D-Alanyl-D-alanine (R01150, EC 6.3.2.4). Catalysed by D-alanine-D-alanine ligase: ddl (EBS_0434).
- Pyruvate <=> D-Alanine. D-Amino acid + Pyruvate <=> 2-Oxo acid + D-Alanine (R01344, EC 2.6.1.21). Catalysed by D-alanine transaminase: dat.
- Pyruvate <=> Mercaptopyruvate. Mercaptopyruvate + Thioredoxin <=> Hydrogen sulfide + Pyruvate + Thioredoxin disulfide (R03105, EC 2.8.1.2). Catalysed by thiosulfate/3-mercaptopyruvate sulfurtransferase: sseA (EBS_0391).
- 3-Sulfinylpyruvate <=> 3-Sulfino-L-alanine. 3-Sulfino-L-alanine + 2-Oxoglutarate <=> 3-Sulfinylpyruvate + L-Glutamate (R02619, EC 2.6.1.1). Catalysed by aspartate aminotransferase: aspB.
- L-Cysteine + [Enzyme]-cysteine <=> [Enzyme]-S-sulfanylcysteine. [Enzyme]-cysteine + L-Cysteine <=> [Enzyme]-S-sulfanylcysteine + L-Alanine (R07460, EC 2.8.1.7). Catalysed by cysteine desulfurase: iscS (EBS_0964).
- Mercaptopyruvate <=> L-Cysteine. L-Cysteine + 2-Oxoglutarate <=> Mercaptopyruvate + Glutamate (R00896, EC 2.6.1.1). Catalysed by aspartate aminotransferase: aspB.
- Phosphoenolpyruvate <=> Pyruvate. Nucleoside triphosphate + Pyruvate <=> NDP + Phosphoenolpyruvate (R02320, EC 2.7.1.40). Catalysed by pyruvate kinase: pyk.
- Oxaloacetate <=> L-Aspartate. L-Aspartate + H2O + Oxygen <=> Oxaloacetate + Ammonia + Hydrogen peroxide (R00357, EC 1.4.3.16). Catalysed by L-aspartate oxidase: nadB.
- Oxaloacetate <=> Pyruvate. Oxaloacetate + 2 Sodium cation <=> Pyruvate + CO2 + 2 Sodium cation (R12212, EC 7.2.4.2). Catalysed by oxaloacetate decarboxylase (Na+ extruding) subunit alpha: EBS_1206; oxaloacetate decarboxylase (Na+ extruding) subunit gamma: oadC (EBS_1207); carboxybiotin decarboxylase: oadB (EBS_1205).
- Glyoxylate <=> Glycolate. Glycolate + NAD+ <=> Glyoxylate + NADH + H+ (R00717, EC 1.1.1.29). Catalysed by glycerate dehydrogenase: hprA.
- 2-Oxoglutarate <=> Succinyl-CoA. 2-Oxoglutarate + CoA + NAD+ <=> Succinyl-CoA + CO2 + NADH + H+ (R08549, EC 1.2.1.105). Catalysed by 2-oxoglutarate dehydrogenase E1 component: sucA; dihydrolipoyl dehydrogenase: EBS_0558, EBS_1470; 2-oxoglutarate dehydrogenase E2 component (dihydrolipoamide succinyltransferase): sucB.
- 5'-Methylthioadenosine <=> 5'-S-Methyl-5'-thioinosine. 5'-Methylthioadenosine + H2O <=> 5'-S-Methyl-5'-thioinosine + Ammonia (R09660, EC 3.5.4.31). Catalysed by 5-methylthioadenosine/S-adenosylhomocysteine deaminase: EBS_1311.
- 5'-S-Methyl-5'-thioinosine <=> S-Methyl-5-thio-D-ribose 1-phosphate. 5'-S-Methyl-5'-thioinosine + Orthophosphate <=> Hypoxanthine + S-Methyl-5-thio-D-ribose 1-phosphate (R09668, EC 2.4.2.44). Catalysed by 5'-methylthioinosine phosphorylase: mtaP (EBS_1162).
- 2-Methylprop-2-enoyl-CoA <=> (S)-3-Hydroxyisobutyryl-CoA. 2-Methylprop-2-enoyl-CoA + H2O <=> (S)-3-Hydroxyisobutyryl-CoA (R04224, EC 4.2.1.17). Catalysed by 3-hydroxyacyl-CoA dehydrogenase / enoyl-CoA hydratase / 3-hydroxybutyryl-CoA epimerase: EBS_1158.
- (S)-3-Hydroxyisobutyrate <=> (S)-Methylmalonate semialdehyde. (S)-3-Hydroxyisobutyrate + NAD+ <=> (S)-Methylmalonate semialdehyde + NADH + H+ (R05066, EC 1.1.1.31). Catalysed by 3-hydroxyisobutyrate dehydrogenase: mmsB (EBS_2066).
- Phenylpyruvate <=> 2-Hydroxy-3-phenylpropenoate (R01378, EC 5.3.2.1). Catalysed by phenylpyruvate tautomerase: EBS_0375.
- D-Phenylalanine <=> Phenylpyruvate. D-Phenylalanine + 2-Oxoglutarate <=> Phenylpyruvate + D-Glutamate (R01582, EC 2.6.1.21). Catalysed by D-alanine transaminase: dat.
- 3-(4-Hydroxyphenyl)pyruvate <=> 2-Hydroxy-3-(4-hydroxyphenyl)propenoate (R03342, EC 5.3.2.1). Catalysed by phenylpyruvate tautomerase: EBS_0375.
- Itaconate <=> Itaconyl-CoA. ATP + Itaconate + CoA <=> ADP + Orthophosphate + Itaconyl-CoA (R02404, EC 6.2.1.5). Catalysed by succinyl-CoA synthetase alpha subunit: sucD; succinyl-CoA synthetase beta subunit: sucC.
- D-Fructose 6-phosphate <=> D-Fructose 1,6-bisphosphate. Diphosphate + D-Fructose 6-phosphate <=> Orthophosphate + D-Fructose 1,6-bisphosphate (R00764, EC 2.7.1.90). Catalysed by ATP-dependent phosphofructokinase / diphosphate-dependent phosphofructokinase: pfk.
- D-Ribulose 5-phosphate <=> D-Ribulose. ATP + D-Ribulose <=> ADP + D-Ribulose 5-phosphate (R01526, EC 2.7.1.47). Catalysed by D-ribulokinase: EBS_1593.
- GTP <=> GMP. GTP + H2O <=> GMP + Diphosphate (R00426, EC 3.6.1.9). Catalysed by nucleoside triphosphate diphosphatase: rdgB.
- GTP <=> Guanosine 3'-diphosphate 5'-triphosphate. ATP + GTP <=> AMP + Guanosine 3'-diphosphate 5'-triphosphate (R00429, EC 2.7.6.5). Catalysed by GTP diphosphokinase / guanosine-3',5'-bis(diphosphate) 3'-diphosphatase: spoT (EBS_2056).
- Guanosine 3'-diphosphate 5'-triphosphate <=> Guanosine 3',5'-bis(diphosphate). Guanosine 3'-diphosphate 5'-triphosphate + H2O <=> Guanosine 3',5'-bis(diphosphate) + Orthophosphate (R03409, EC 3.6.1.11, 3.6.1.40). Catalysed by exopolyphosphatase / guanosine-5'-triphosphate,3'-diphosphate pyrophosphatase: EBS_1858.
- Guanosine 3',5'-bis(diphosphate) <=> GDP. Guanosine 3',5'-bis(diphosphate) + H2O <=> GDP + Diphosphate (R00336, EC 3.1.7.2). Catalysed by GTP diphosphokinase / guanosine-3',5'-bis(diphosphate) 3'-diphosphatase: spoT.
- GDP <=> GTP. GTP + Pyruvate <=> GDP + Phosphoenolpyruvate (R00430, EC 2.7.1.40). Catalysed by pyruvate kinase: pyk.
- Xanthosine 5'-phosphate <=> Xanthosine. Xanthosine 5'-phosphate + H2O <=> Xanthosine + Orthophosphate (R02719, EC 3.1.3.5). Catalysed by 5'/3'-nucleotidase: surE.
- dGTP <=> dGMP. dGTP + H2O <=> dGMP + Diphosphate (R01855, EC 3.6.1.-). Catalysed by XTP/dITP diphosphohydrolase: EBS_2063.
- dGTP <=> Deoxyguanosine. dGTP + H2O <=> Deoxyguanosine + Triphosphate (R01856, EC 3.1.5.1). Catalysed by dGTPase: dgt (EBS_1683).
- Deoxyguanosine <=> dGMP. dGMP + H2O <=> Deoxyguanosine + Orthophosphate (R01968, EC 3.1.3.5). Catalysed by 5'/3'-nucleotidase: surE.
- GTP <=> dGTP. GTP + Formate <=> dGTP + CO2 + H2O (R11633, EC 1.1.98.6). Catalysed by ribonucleoside-triphosphate reductase (formate): nrdD (EBS_0369).
- Dihydrofolate <=> Folate. Dihydrofolate + NAD+ <=> Folate + NADH + H+ (R02235, EC 1.5.1.3). Catalysed by dihydrofolate reductase: folA.
- Folate <=> Tetrahydrofolate. Tetrahydrofolate + 2 NAD+ <=> Folate + 2 NADH + 2 H+ (R00937, EC 1.5.1.3). Catalysed by dihydrofolate reductase: folA.
- Folinic acid <=> 5,10-Methenyltetrahydrofolate. ATP + Folinic acid + H+ <=> ADP + Orthophosphate + 5,10-Methenyltetrahydrofolate (R02301, EC 6.3.3.2). Catalysed by 5-formyltetrahydrofolate cyclo-ligase: EBS_2338.
- Tetrahydrofolate <=> 10-Formyltetrahydrofolate. L-Methionyl-tRNA + 10-Formyltetrahydrofolate <=> Tetrahydrofolate + N-Formylmethionyl-tRNA (R03940, EC 2.1.2.9). Catalysed by methionyl-tRNA formyltransferase: fmt (EBS_0109).
- Tetrahydrofolate <=> 5,10-Methenyltetrahydrofolate. 5'-Phosphoribosylglycinamide + 5,10-Methenyltetrahydrofolate + H2O <=> 5'-Phosphoribosyl-N-formylglycinamide + Tetrahydrofolate (R04326, EC 2.1.2.2). Catalysed by phosphoribosylglycinamide formyltransferase 1: purN.
- Folate <=> Tetrahydrofolate. Tetrahydrofolate + 2 NADP+ <=> Folate + 2 NADPH + 2 H+ (R00940, EC 1.5.1.3). Catalysed by dihydrofolate reductase: folA.
- Dihydrofolate <=> Folate. Dihydrofolate + NADP+ <=> Folate + NADPH + H+ (R02236, EC 1.5.1.3). Catalysed by dihydrofolate reductase: folA.
- Thiosulfate <=> Sulfite. Thiosulfate + Cyanide ion <=> Sulfite + Thiocyanate (R01931, EC 2.8.1.1). Catalysed by thiosulfate/3-mercaptopyruvate sulfurtransferase: sseA.
- P1,P4-Bis(5'-adenosyl)tetraphosphate <=> ADP. P1,P4-Bis(5'-adenosyl)tetraphosphate + H2O <=> 2 ADP (R00125, EC 3.6.1.41). Catalysed by bis(5'-nucleosyl)-tetraphosphatase (symmetrical): apaH (EBS_0354).
- AMP <=> Adenosine. ATP + Adenosine <=> ADP + AMP (R00185, EC 2.7.1.20). Catalysed by adenosine kinase: EBS_2315.
- Adenosine <=> Adenine. Adenosine + Orthophosphate <=> Adenine + alpha-D-Ribose 1-phosphate (R01561, EC 2.4.2.1). Catalysed by purine-nucleoside/S-methyl-5'-thioadenosine phosphorylase / adenosine deaminase: yfiH.
- ATP <=> AMP. ATP + H2O <=> AMP + Diphosphate (R00087, EC 3.6.1.9). Catalysed by nucleoside triphosphate diphosphatase: rdgB.
- 3',5'-Cyclic AMP <=> AMP. 3',5'-Cyclic AMP + H2O <=> AMP (R00191, EC 3.1.4.53). Catalysed by 3',5'-cyclic-AMP phosphodiesterase: EBS_0750.
- dATP <=> dADP. dATP + Pyruvate <=> dADP + Phosphoenolpyruvate (R01138, EC 2.7.1.40). Catalysed by pyruvate kinase: pyk.
- dADP <=> dAMP. ATP + dAMP <=> ADP + dADP (R01547, EC 2.7.4.3). Catalysed by adenylate kinase: EBS_0122, EBS_1405, EBS_1406.
- dAMP <=> Deoxyadenosine. dAMP + H2O <=> Deoxyadenosine + Orthophosphate (R02088, EC 3.1.3.5). Catalysed by 5'/3'-nucleotidase: surE.
- ATP <=> dATP. ATP + Formate <=> dATP + CO2 + H2O (R11634, EC 1.1.98.6). Catalysed by ribonucleoside-triphosphate reductase (formate): nrdD.
- Sulfite <=> Sulfate. Sulfite + Quinone + H2O <=> Sulfate + Hydroquinone (R11487, EC 1.8.5.6). Catalysed by sulfite dehydrogenase (quinone) subunit SoeA: EBS_0905; sulfite dehydrogenase (quinone) subunit SoeB: EBS_0906; sulfite dehydrogenase (quinone) subunit SoeC: EBS_0907.
- Methanethiol <=> Dimethyl sulfide. S-Adenosyl-L-methionine + Methanethiol <=> S-Adenosyl-L-homocysteine + Dimethyl sulfide (R11546, EC 2.1.1.334). Catalysed by methanethiol S-methyltransferase: EBS_0312.
- Dimethylallyl diphosphate <=> tRNA containing 6-isopentenyladenosine. Dimethylallyl diphosphate + tRNA adenine <=> Diphosphate + tRNA containing 6-isopentenyladenosine (R01122, EC 2.5.1.75). Catalysed by tRNA dimethylallyltransferase: miaA (EBS_0851).
- D-Fructose <=> D-Fructose 6-phosphate. ATP + D-Fructose <=> ADP + D-Fructose 6-phosphate (R00760, EC 2.7.1.4). Catalysed by fructokinase: scrK (EBS_0864).
- D-Fructose <=> D-Fructose 1-phosphate. ATP + D-Fructose <=> ADP + D-Fructose 1-phosphate (R00866, EC 2.7.1.3). Catalysed by ketohexokinase: khk (EBS_2134).
- D-Fructose 1-phosphate <=> Glycerone phosphate. D-Fructose 1-phosphate <=> Glycerone phosphate + D-Glyceraldehyde (R02568, EC 4.1.2.13). Catalysed by fructose-bisphosphate aldolase, class II: fbaA.
- D-Mannose <=> D-Mannose 6-phosphate. Protein N(pi)-phospho-L-histidine + D-Mannose <=> Protein histidine + D-Mannose 6-phosphate (R02630, EC 2.7.1.191). Catalysed by mannose PTS system EIIA component: ulaC (EBS_2242).
- beta-D-Glucose <=> beta-D-Glucose 6-phosphate. ATP + beta-D-Glucose <=> ADP + beta-D-Glucose 6-phosphate (R01600, EC 2.7.1.2). Catalysed by glucokinase: glk.
- CTP <=> CMP. CTP + H2O <=> CMP + Diphosphate (R00515, EC 3.6.1.9, 3.6.1.-). Catalysed by nucleoside triphosphate diphosphatase: rdgB; nucleoside triphosphate pyrophosphatase: EBS_2277.
- CMP <=> Cytidine. CMP + H2O <=> Cytidine + Orthophosphate (R00511, EC 3.1.3.5). Catalysed by 5'/3'-nucleotidase: surE.
- CDP <=> CMP. ATP + CMP <=> ADP + CDP (R00512, EC 2.7.4.25). Catalysed by CMP/dCMP kinase: cmk (EBS_1399).
- dCTP <=> dCMP. dCTP + H2O <=> dCMP + Diphosphate (R01668, EC 3.6.1.12). Catalysed by dCTP diphosphatase: mazG (EBS_0088).
- dCTP <=> dUTP. dCTP + H2O <=> dUTP + Ammonia (R02325, EC 3.5.4.13). Catalysed by dCTP deaminase: dcd (EBS_0734).
- dUDP <=> dUMP. ATP + dUMP <=> ADP + dUDP (R02098, EC 2.7.4.9). Catalysed by dTMP kinase: tmk.
- dUTP <=> UTP. UTP + Formate <=> dUTP + CO2 + H2O (R11635, EC 1.1.98.6). Catalysed by ribonucleoside-triphosphate reductase (formate): nrdD.
- CTP <=> dCTP. CTP + Formate <=> dCTP + CO2 + H2O (R11636, EC 1.1.98.6). Catalysed by ribonucleoside-triphosphate reductase (formate): nrdD.
- Glutaconyl-1-CoA <=> Crotonoyl-CoA. Glutaconyl-1-CoA <=> Crotonoyl-CoA + CO2 (R03028, EC 1.3.8.6, 7.2.4.5). Catalysed by carboxybiotin decarboxylase: oadB.
- D-Lysine <=> 6-Amino-2-oxohexanoate. D-Lysine + 2-Oxo acid <=> 6-Amino-2-oxohexanoate + D-Amino acid (R02851, EC 2.6.1.21). Catalysed by D-alanine transaminase: dat.
- L-Serine <=> Dehydroalanine. L-Serine <=> Dehydroalanine + H2O (R00590, EC 4.3.1.17). Catalysed by L-serine dehydratase: sdaA.
- L-Serine <=> 5,10-Methylenetetrahydromethanopterin. L-Serine + 5,6,7,8-Tetrahydromethanopterin <=> 5,10-Methylenetetrahydromethanopterin + Glycine + H2O (R09099, EC 2.1.2.1). Catalysed by glycine hydroxymethyltransferase: glyA.
- N-Acetyl-D-glucosamine <=> N-Acetyl-alpha-D-glucosamine 1-phosphate. N-Acetyl-D-glucosamine + ATP <=> N-Acetyl-alpha-D-glucosamine 1-phosphate + ADP (R08968, EC 2.7.1.162, 2.7.1.-). Catalysed by N-acetylmuramate 1-kinase: EBS_0362.
- Chitobiose <=> N-Acetyl-D-glucosamine. Chitobiose + H2O <=> 2 N-Acetyl-D-glucosamine (R00022, EC 3.2.1.52). Catalysed by beta-N-acetylhexosaminidase: nagZ (EBS_1164).
- Uroporphyrinogen I <=> Coproporphyrinogen I. Uroporphyrinogen I <=> Coproporphyrinogen I + 4 CO2 (R04972, EC 4.1.1.37). Catalysed by uroporphyrinogen decarboxylase: hemE.
- Heme <=> Heme O. Heme + H2O + trans,trans-Farnesyl diphosphate <=> Heme O + Diphosphate (R07411, EC 2.5.1.141). Catalysed by heme o synthase: cyoE (EBS_0249).
- Hydroxyproline <=> L-1-Pyrroline-3-hydroxy-5-carboxylate. Hydroxyproline + NAD+ <=> L-1-Pyrroline-3-hydroxy-5-carboxylate + NADH + H+ (R03291, EC 1.5.1.2). Catalysed by pyrroline-5-carboxylate reductase: proC.
- Hydroxyproline <=> L-1-Pyrroline-3-hydroxy-5-carboxylate. Hydroxyproline + NADP+ <=> L-1-Pyrroline-3-hydroxy-5-carboxylate + NADPH + H+ (R03293, EC 1.5.1.2). Catalysed by pyrroline-5-carboxylate reductase: proC.
- alpha-D-Ribose 1-phosphate <=> D-Ribose 5-phosphate (R01057, EC 5.4.2.2). Catalysed by phosphoglucomutase: EBS_1464; phosphomannomutase / phosphoglucomutase: EBS_0293.
- UMP <=> UTP. UTP + H2O <=> UMP + Diphosphate (R00662, EC 3.6.1.9, 3.6.1.-). Catalysed by nucleoside triphosphate diphosphatase: rdgB; nucleoside triphosphate pyrophosphatase: EBS_2277.
- UMP <=> Uridine. UMP + H2O <=> Uridine + Orthophosphate (R00963, EC 3.1.3.5). Catalysed by 5'/3'-nucleotidase: surE.
- UMP <=> Uracil. UMP + Diphosphate <=> Uracil + 5-Phospho-alpha-D-ribose 1-diphosphate (R00966, EC 2.4.2.9). Catalysed by pyrimidine operon attenuation protein / uracil phosphoribosyltransferase: pyrR (EBS_1905).
- Riboflavin <=> FMN. FMN + H2O <=> Riboflavin + Orthophosphate (R00548, EC 3.1.3.102). Catalysed by FMN hydrolase / 5-amino-6-(5-phospho-D-ribitylamino)uracil phosphatase: EBS_0363.
- Thiamin diphosphate <=> Thiamin monophosphate. Thiamin diphosphate + H2O <=> Thiamin monophosphate + Orthophosphate (R00615, EC 3.6.1.-). Catalysed by ribosome biogenesis GTPase / thiamine phosphate phosphatase: rsgA.
- Thiamin diphosphate <=> Thiamin triphosphate. Thiamin diphosphate + ADP <=> Thiamin triphosphate + AMP (R11319, EC 2.7.4.3). Catalysed by adenylate kinase: EBS_0122, EBS_1405, EBS_1406.
- Inositol 1-phosphate <=> myo-Inositol. Inositol 1-phosphate + H2O <=> myo-Inositol + Orthophosphate (R01185, EC 3.1.3.25). Catalysed by myo-inositol-1(or 4)-monophosphatase: EBS_0547, EBS_0943.
- Triacylated phosphatidyl-myo-inositol monomannoside <=> Triacylated phosphatidyl-myo-inositol dimannoside. GDP-D-mannose + Triacylated phosphatidyl-myo-inositol monomannoside <=> GDP + Triacylated phosphatidyl-myo-inositol dimannoside (R12041, EC 2.4.1.346). Catalysed by phosphatidyl-myo-inositol dimannoside synthase: EBS_2101.
- Phosphatidyl-myo-inositol monomannoside <=> Phosphatidyl-myo-inositol dimannoside. GDP-D-mannose + Phosphatidyl-myo-inositol monomannoside <=> GDP + Phosphatidyl-myo-inositol dimannoside (R12040, EC 2.4.1.346). Catalysed by phosphatidyl-myo-inositol dimannoside synthase: EBS_2101.
- Menaquinone <=> Menaquinol. Menaquinone + H+ + NADH <=> Menaquinol + NAD+ (R02964, EC 1.6.5.2). Catalysed by NAD(P)H dehydrogenase (quinone): wrbA (EBS_0742).
- 2-Polyprenyl-6-methoxy-1,4-benzoquinone <=> 2-Polyprenyl-3-methyl-6-methoxy-1,4-benzoquinone. 2-Polyprenyl-6-methoxy-1,4-benzoquinone + S-Adenosyl-L-methionine <=> 2-Polyprenyl-3-methyl-6-methoxy-1,4-benzoquinone + S-Adenosyl-L-homocysteine (R08774). Catalysed by demethylmenaquinone methyltransferase / 2-methoxy-6-polyprenyl-1,4-benzoquinol methylase: ubiE.
